ModelinRefCondition_gdp_c (bgoli/cbmpy-dev): Histidine metabolism
Organism: an organism or community that the file does not name
10 reactions.
The model file names no subsystems; reactions are grouped by the subsystem or pathway that their identifiers have in BiGG, VMH, KEGG or MetaCyc, so a group may be only a fragment of its pathway.

reaction | equation | compartment | EC | gene rule | PMID
Imidazole acetaldeyde dehydrogenase | NAD+ + H2O + Imidazole-4-acetaldehyde → 2 H+ + NADH + Imidazole-4-acetate | cytosol | 1.2.1.3 | - | -
phosphoribosylpyrophosphate synthetase | ATP + alpha-D-Ribose 5-phosphate ⇌ H+ + AMP + 5-Phospho-alpha-D-ribose 1-diphosphate | cytosol | 2.7.6.1 | - | -
ATP phosphoribosyltransferase | ATP + 5-Phospho-alpha-D-ribose 1-diphosphate → Diphosphate + 1-(5-Phosphoribosyl)-ATP | cytosol | 2.4.2.17 | - | -
phosphoribosyl-ATP pyrophosphatase | H2O + 1-(5-Phosphoribosyl)-ATP → H+ + Diphosphate + 1-(5-Phosphoribosyl)-AMP | cytosol | 3.6.1.31 | - | -
phosphoribosyl-AMP cyclohydrolase | H2O + 1-(5-Phosphoribosyl)-AMP → 1-(5-Phosphoribosyl)-5-[(5-phosphoribosylamino)methylideneamino]imidazole-4-carboxamide | cytosol | 3.5.4.19 | - | -
Imidazole-glycerol-3-phosphate synthase | L-Glutamine + 5-[(5-phospho-1-deoxyribulos-1-ylamino)methylideneamino]-1-(5-phosphoribosyl)imidazole-4-carboxamide → H+ + L-Glutamate + 5-Amino-1-(5-Phospho-D-ribosyl)imidazole-4-carboxamide + D-erythro-1-(Imidazol-4-yl)glycerol 3-phosphate | cytosol | 2.4.2.-, 4.1.3.-, 4.3.2. | - | -
imidazoleglycerol-phosphate dehydratase | D-erythro-1-(Imidazol-4-yl)glycerol 3-phosphate → H2O + 3-(Imidazol-4-yl)-2-oxopropyl phosphate | cytosol | 4.2.1.19 | - | -
histidinol-phosphate transaminase | L-Glutamate + 3-(Imidazol-4-yl)-2-oxopropyl phosphate → 2-Oxoglutarate + L-Histidinol phosphate | cytosol | 2.6.1.9 | - | -
histidinol-phosphatase | H2O + L-Histidinol phosphate → Phosphate + L-Histidinol | cytosol | 3.1.3.15 | - | -
histidinol dehydrogenase | 2 NAD+ + H2O + L-Histidinol → 3 H+ + 2 NADH + L-Histidine | cytosol | 1.1.1.23 | - | -